One subsystem of GCF_016697325.1 (pascalaldo/bigg_models_data), a genome-scale metabolic model of an organism or community that the file does not name: 9 reactions and 11 genes.
The model file names no subsystems; reactions are grouped by the subsystem or pathway that their identifiers have in BiGG, VMH, KEGG or MetaCyc, so a group may be only a fragment of its pathway.

reaction | equation | compartment | EC | gene rule | PMID
6PHBG_2 | Cellobiose 6 phosphate C12H21O14P + H2O -> D-Glucose 6-phosphate + D-Glucose + 2 H+ | cytosol | - | CLOINNGCF_016697325_02020 or CLOINNGCF_016697325_03720 or CLOINNGCF_016697325_06515 or CLOINNGCF_016697325_19850 | -
Beta-fructofuranosidase | H2O + Alpha,alpha'-Trehalose 6-phosphate <-> D-Fructose + D-Glucose 6-phosphate | cytosol | - | CLOINNGCF_016697325_09430 | -
Maltose 6  phosphate glucosidase | H2O + Maltose 6'-phosphate <-> D-Glucose 6-phosphate + D-Glucose | cytosol | 3.2.1.122 | CLOINNGCF_016697325_06515 or CLOINNGCF_016697325_09430 | -
Beta-glucosidase | Cellobiose + H2O <-> 2 D-Glucose | cytosol | 3.2.1.21, 3.2.1.74 | CLOINNGCF_016697325_09025 | -
Beta-glucoside kinase | ATP + Cellobiose + H2O -> ADP + D-Glucose 6-phosphate + D-Glucose + H+ | cytosol | - | CLOINNGCF_016697325_12705 | -
FFSD_2 | H2O + Sucrose 6-phosphate -> Beta-D-fructose + D-Glucose 6-phosphate | cytosol | - | CLOINNGCF_016697325_16500 | -
Alpha glucosidase | H2O + Maltose -> 2 D-Glucose | cytosol | 3.2.1.20 | CLOINNGCF_016697325_04515 | -
MNXR86162 | Maltose + Phosphate -> H2O + Maltose 6'-phosphate | cytosol | - | CLOINNGCF_016697325_04510 | -
PGMT_2 | Beta D Glucose 1 phosphate -> D-Glucose 6-phosphate | cytosol | - | CLOINNGCF_016697325_19430 | -

Subsystem: Starch and sucrose metabolism